Generated by homology with MetaCyc database (JunGeng/Microbiota-D3): UDP-N-acetyl-D-galactosamine biosynthesis II
Organism: Parasutterella excrementihominis YIT 11859
3 reactions and 3 genes.

1. phosphohexose isomerase;phosphoglucose isomerase;glucose-6-phosphate isomerase;Glucose-6-phosphate isomerase;glucose 6-phosphate isomerase, EC 5.3.1.9
   D-glucose-6-phosphate <=> beta-D-fructofuranose 6-phosphate  (system)
   Genes: pgi

2. UDP-N-acetylglucosamine pyrophosphorylase;N-acetylglucosamine-1-phosphate uridylyltransferase;N-acetylglucosamine-1-phosphate uridyltransferase;UDP-N-acetylglucosamine diphosphorylase, EC 2.7.7.23
   N-acetyl-alpha-D-glucosamine 1-phosphate + H+ + UTP => diphosphate + UDP-N-acetyl-alpha-D-glucosamine  (system)
   Genes: glmU

3. UDP-N-acetylglucosamine C4-epimerase;UDP-N-acetylgalactosamine 4-epimerase;UDP-N-acetylglucosamine 4-epimerase;UDP-N-acetylglucosamine 4'-epimerase;UDP-N-acetyl-glucosamine 4-epimerase, EC 5.1.3.7
   UDP-N-acetyl-alpha-D-glucosamine <=> UDP-N-acetyl-alpha-D-galactosamine  (system)
   Genes: galE

Genes: galE, pgi, glmU